Pathway: Histidine metabolism - Cobetia sp. D5
KEGG pathway cobd00340
Organism: Cobetia sp. D5 (Prokaryotes > Bacteria > other Gammaproteobacteria > Cobetia)
Genes are placed on KEGG's reference pathway by orthology. The organism may not use every step.
Only part of this genome's gene assignments is listed here.
Class: Metabolism > Amino acid metabolism

Histidine biosynthesis, PRPP => histidine (module M00026, complete in this genome)
1. 5-Phospho-alpha-D-ribose 1-diphosphate <=> 1-(5-Phospho-D-ribosyl)-ATP. 1-(5-Phospho-D-ribosyl)-ATP + Diphosphate <=> ATP + 5-Phospho-alpha-D-ribose 1-diphosphate (R01071, EC 2.4.2.17). Catalysed by ATP phosphoribosyltransferase: hisG (U0O11_03495).
2. 1-(5-Phospho-D-ribosyl)-ATP => Phosphoribosyl-AMP. 1-(5-Phospho-D-ribosyl)-ATP + H2O <=> Phosphoribosyl-AMP + Diphosphate (R04035, EC 3.6.1.31). Catalysed by phosphoribosyl-ATP pyrophosphohydrolase: U0O11_15610.
3. Phosphoribosyl-AMP => 5-(5-Phospho-D-ribosylaminoformimino)-1-(5-phosphoribosyl)-imidazole-4-carboxamide. Phosphoribosyl-AMP + H2O <=> 5-(5-Phospho-D-ribosylaminoformimino)-1-(5-phosphoribosyl)-imidazole-4-carboxamide (R04037, EC 3.5.4.19). Catalysed by phosphoribosyl-AMP cyclohydrolase: hisI (U0O11_08535).
4. 5-(5-Phospho-D-ribosylaminoformimino)-1-(5-phosphoribosyl)-imidazole-4-carboxamide <=> N-(5'-Phospho-D-1'-ribulosylformimino)-5-amino-1-(5''-phospho-D-ribosyl)-4-imidazolecarboxamide (R04640, EC 5.3.1.16). Catalysed by phosphoribosylformimino-5-aminoimidazole carboxamide ribotide isomerase: hisA (U0O11_00975).
5. N-(5'-Phospho-D-1'-ribulosylformimino)-5-amino-1-(5''-phospho-D-ribosyl)-4-imidazolecarboxamide => D-erythro-1-(Imidazol-4-yl)glycerol 3-phosphate. N-(5'-Phospho-D-1'-ribulosylformimino)-5-amino-1-(5''-phospho-D-ribosyl)-4-imidazolecarboxamide + L-Glutamine <=> D-erythro-1-(Imidazol-4-yl)glycerol 3-phosphate + 1-(5'-Phosphoribosyl)-5-amino-4-imidazolecarboxamide + L-Glutamate (R04558, EC 4.3.2.10). Catalysed by imidazole glycerol-phosphate synthase subunit HisF: hisF (U0O11_00970); imidazole glycerol-phosphate synthase subunit HisH: hisH (U0O11_00980).
6. D-erythro-1-(Imidazol-4-yl)glycerol 3-phosphate => 3-(Imidazol-4-yl)-2-oxopropyl phosphate. D-erythro-1-(Imidazol-4-yl)glycerol 3-phosphate <=> 3-(Imidazol-4-yl)-2-oxopropyl phosphate + H2O (R03457, EC 4.2.1.19). Catalysed by imidazoleglycerol-phosphate dehydratase: hisB (U0O11_00985).
7. 3-(Imidazol-4-yl)-2-oxopropyl phosphate <=> L-Histidinol phosphate. Reaction R03243.
8. L-Histidinol phosphate => L-Histidinol. Reaction R03013.
9. L-Histidinol => L-Histidinal. L-Histidinol + NAD+ <=> L-Histidinal + NADH + H+ (R03012, EC 1.1.1.23). Catalysed by histidinol dehydrogenase: hisD (U0O11_03500).
10. L-Histidinal => L-Histidine. L-Histidinal + H2O + NAD+ <=> L-Histidine + NADH + H+ (R01163, EC 1.1.1.23). Catalysed by histidinol dehydrogenase: hisD.

Further reactions
- L-Glutamate + L-Cysteine => gamma-L-Glutamyl-L-cysteine. ATP + L-Glutamate + L-Cysteine <=> ADP + Orthophosphate + gamma-L-Glutamyl-L-cysteine (R00894, EC 6.3.2.2). Catalysed by glutamate---cysteine ligase: gshA (U0O11_13475).

Modules complete in this genome
- Histidine biosynthesis, PRPP => histidine (M00026)
